AGORA2 Streptococcus salivarius PS4: Peptide metabolism
Organism: Streptococcus salivarius PS4
18 reactions and 3 genes.

reaction | equation | compartment | EC | gene rule | PMID
Hydrolysis of L-alanyl-L-aspartate | L-alanyl-L-aspartate + H2O <-> L-alanine + L-aspartate | cytosol | 3.4.11.23 | (PS4_RS01555 or WP_037612372.1) or PS4_RS08225 | -
Hydrolysis of L-alanyl-L-glutamine | L-alanyl-L-glutamine + H2O <-> L-alanine + L-glutamine | cytosol | 3.4.11.23 | (WP_037612372.1 or PS4_RS01555) or PS4_RS08225 | -
Hydrolysis of L-alanyl-L-glutamate | L-alanyl-L-glutamate + H2O <-> L-alanine + L-glutamate | cytosol | 3.4.11.23 | (PS4_RS01555 or WP_037612372.1) or PS4_RS08225 | -
Hydrolysis of L-alanylglycine | L-alanylglycine + H2O <-> L-alanine + Glycine | cytosol | 3.4.11.23 | (WP_037612372.1 or PS4_RS01555) or PS4_RS08225 | -
Hydrolysis of L-alanyl-L-histidine | L-alanyl-L-histidine + H2O <-> L-alanine + L-histidine | cytosol | 3.4.11.23 | (PS4_RS01555 or WP_037612372.1) or PS4_RS08225 | -
Hydrolysis of L-alanyl-L-leucine | L-alanyl-L-leucine + H2O <-> L-alanine + L-leucine | cytosol | 3.4.11.23 | (PS4_RS01555 or WP_037612372.1) or PS4_RS08225 | -
Hydrolysis of L-alanyl-L-threonine | L-alanyl-L-threonine + H2O <-> L-alanine + L-threonine | cytosol | 3.4.11.23 | (WP_037612372.1 or PS4_RS01555) or PS4_RS08225 | -
Hydrolysis of L-methionyl-L-alanine | H2O + L-methionyl-L-alanine <-> L-alanine + L-methionine | cytosol | 3.4.11.23 | (WP_037612372.1 or PS4_RS01555) or PS4_RS08225 | -
Hydrolysis of Glycyl-L-methionine | Glycyl-L-methionine + H2O <-> Glycine + L-methionine | cytosol | 3.4.11.23 | (PS4_RS01555 or WP_037612372.1) or PS4_RS08225 | -
Hydrolysis of Glycyl-L-asparagine | Glycyl-L-asparagine + H2O <-> L-asparagine + Glycine | cytosol | 3.4.11.23 | (PS4_RS01555 or WP_037612372.1) or PS4_RS08225 | -
Hydrolysis of Glycyl-L-aspartate | Glycyl-L-aspartate + H2O <-> L-aspartate + Glycine | cytosol | 3.4.11.23 | (WP_037612372.1 or PS4_RS01555) or PS4_RS08225 | -
Hydrolysis of Glycyl-L-glutamine | Glycyl-L-glutamine + H2O <-> L-glutamine + Glycine | cytosol | 3.4.11.23 | (WP_037612372.1 or PS4_RS01555) or PS4_RS08225 | -
Hydrolysis of Glycyl-L-glutamate | Glycyl-L-glutamate + H2O <-> L-glutamate + Glycine | cytosol | 3.4.11.23 | (WP_037612372.1 or PS4_RS01555) or PS4_RS08225 | -
Hydrolysis of Glycylleucine | Glycylleucine + H2O <-> Glycine + L-leucine | cytosol | 3.4.11.2 | (PS4_RS01555 or WP_037612372.1) or PS4_RS08225 | -
Hydrolysis of Glycylphenylalanine | Glycylphenylalanine + H2O <-> Glycine + L-phenylalanine | cytosol | 3.4.11.2 | (WP_037612372.1 or PS4_RS01555) or PS4_RS08225 | -
Hydrolysis of Prolylglycine | Glycylproline + H2O <-> Glycine + L-proline | cytosol | 3.4.13.18 | (WP_037612372.1 or PS4_RS01555) or PS4_RS08225 | -
Hydrolysis of Glycyl-L-tyrosine | Glycyl-L-tyrosine + H2O <-> Glycine + L-tyrosine | cytosol | 3.4.11.23 | (PS4_RS01555 or WP_037612372.1) or PS4_RS08225 | -
Gly-Cys aminopeptidase | Gly-Cys + H2O -> L-cysteine + Glycine | cytosol | - | (PS4_RS01555 or WP_037612372.1) or PS4_RS08225 | -